Lactobacillus helveticus strain M92 (Tjmoutinho/Lactobacillus): Pantothenate and CoA biosynthesis
Organism: Lactobacillus helveticus
11 reactions and 7 genes.
The model file names no subsystems; reactions are grouped by the subsystem or pathway that their identifiers have in BiGG, VMH, KEGG or MetaCyc, so a group may be only a fragment of its pathway.

- ATP + PAN <=> ADP + H+ + 4-phosphopantothenate in the cytosol. ATP:pantothenate 4'-phosphotransferase (EC 2.7.1.33), encoded by 1587_._159_._peg_._1594 or 1587_._159_._peg_._1594.
- CTP + L-Cysteine + 4-phosphopantothenate => PPi + CMP + 2 H+ + (R)-4'-Phosphopantothenoyl-L-cysteine in the cytosol. (R)-4'-Phosphopantothenate:L-cysteine ligase (EC 6.3.2.5), encoded by 1587_._159_._peg_._903.
- ATP + N-Pantothenoylcysteine <=> ADP + H+ + (R)-4'-Phosphopantothenoyl-L-cysteine in the cytosol. ATP:pantothenate 4'-phosphotransferase (EC 2.7.1.33), encoded by 1587_._159_._peg_._1594.
- H+ + (R)-4'-Phosphopantothenoyl-L-cysteine => CO2 + Phosphopantetheine in the cytosol. N-[(R)-4'-Phosphopantothenoyl]-L-cysteine carboxy-lyase (EC 4.1.1.36), encoded by 1587_._159_._peg_._903 and 1587_._159_._peg_._903.
- ATP + Phosphopantetheine <=> PPi + Dephospho-CoA in the cytosol. ATP:pantetheine-4'-phosphate adenylyltransferase (EC 2.7.7.3), encoded by 1587_._159_._peg_._639.
- ATP + Dephospho-CoA => ADP + CoA + H+ in the cytosol. ATP:dephospho-CoA 3'-phosphotransferase (EC 2.7.1.24), encoded by 1587_._159_._peg_._1729.
- ATP + Pantetheine <=> ADP + H+ + Phosphopantetheine in the cytosol. ATP:pantothenate 4'-phosphotransferase (EC 2.7.1.33, 2.7.1.34), encoded by 1587_._159_._peg_._1594.
- ATP + L-Cysteine + 4-phosphopantothenate => PPi + AMP + 2 H+ + (R)-4'-Phosphopantothenoyl-L-cysteine in the cytosol. (R)-4'-Phosphopantothenate:L-cysteine ligase (EC 6.3.2.5, 6.3.2.51), encoded by 1587_._159_._peg_._903.
- NADP + Pantoate <=> NADPH + H+ + 2-Dehydropantoate in the cytosol. (R)-Pantoate:NADP+ 2-oxidoreductase (EC 1.1.1.169), encoded by 1587_._159_._peg_._2084 or 1587_._159_._peg_._2084.
- H2O + 3-Methyl-2-oxobutanoate + 5-10-Methylenetetrahydrofolate <=> Tetrahydrofolate + 2-Dehydropantoate in the cytosol. 5,10-Methylenetetrahydrofolate:3-methyl-2-oxobutanoate hydroxymethyltransferase (EC 2.1.2.11), encoded by 1587_._159_._peg_._1113 or 1587_._159_._peg_._2263.
- CoA + apo-ACP => Adenosine 3-5-bisphosphate + ACP in the cytosol. CoA:apo-[acyl-carrier-protein] pantetheinephosphotransferase (EC 2.7.8.-, 2.7.8.7), no gene assigned.